One subsystem of Path2Models BMID000000142486, a genome-scale metabolic model of Helicobacter pylori (strain 51): 13 reactions and 11 genes.
The model assigns no subsystems; reactions are grouped by the KEGG pathway of their KEGG reaction, so a group may be only a fragment of its pathway. Arrows are two-way because the pipeline did not curate directions.

1. D-fructose-1,6-bisphosphate D-glyceraldehyde-3-phosphate-lyase (glycerone-phosphate-forming), EC 4.1.2.13
   D-fructofuranose 1,6-bisphosphate(4-) ⇌ D-glyceraldehyde 3-phosphate + glycerone phosphate  (intracellular)
   Genes: KHP_0173

2. D-glyceraldehyde-3-phosphate:NAD+ oxidoreductase (phosphorylating), EC 1.2.1.12, 1.2.1.13, 1.2.1.59
   H(+) + NADH(2-) + 3-phosphonato-D-glyceroyl phosphate(4-) ⇌ D-glyceraldehyde 3-phosphate + NAD(+) + phosphate  (intracellular)
   Genes: KHP_0055 or KHP_0859

3. D-glyceraldehyde-3-phosphate aldose-ketose-isomerase, EC 5.3.1.1
   glycerone phosphate ⇌ D-glyceraldehyde 3-phosphate  (intracellular)
   Genes: KHP_0193

4. Sedoheptulose-7-phosphate:D-glyceraldehyde-3-phosphate glycolaldehyde transferase, EC 2.2.1.1
   sedoheptulose 7-phosphate(2-) + D-glyceraldehyde 3-phosphate ⇌ D-xylulose 5-phosphate(2-) + D-ribose 5-phosphate  (intracellular)
   Genes: KHP_0350

5. D-ribose-5-phosphate aldose-ketose-isomerase, EC 5.3.1.20, 5.3.1.6
   D-ribulose 5-phosphate(2-) ⇌ D-ribose 5-phosphate  (intracellular)
   Genes: KHP_0744

6. D-Ribulose-5-phosphate 3-epimerase, EC 5.1.3.1
   D-xylulose 5-phosphate(2-) ⇌ D-ribulose 5-phosphate(2-)  (intracellular)
   Genes: KHP_1401

7. D-Fructose 6-phosphate:D-glyceraldehyde-3-phosphate glycolaldehyde transferase, EC 2.2.1.1
   D-xylulose 5-phosphate(2-) + D-erythrose 4-phosphate(2-) ⇌ D-glyceraldehyde 3-phosphate + beta-D-fructofuranose 6-phosphate(2-)  (intracellular)
   Genes: KHP_0350

8. D-glyceraldehyde-3-phosphate:NADP+ oxidoreductase (phosphorylating), EC 1.2.1.13, 1.2.1.59
   H(+) + 3-phosphonato-D-glyceroyl phosphate(4-) + NADPH ⇌ NADP(+) + D-glyceraldehyde 3-phosphate + phosphate  (intracellular)
   Genes: KHP_0055 or KHP_0859

9. D-Fructose-1,6-bisphosphate 1-phosphohydrolase, EC 3.1.3.11
   H2O + D-fructofuranose 1,6-bisphosphate(4-) ⇌ beta-D-fructofuranose 6-phosphate(2-) + phosphate  (intracellular)
   Genes: KHP_1402

10. Sedoheptulose 1,7-bisphosphate D-glyceraldehyde-3-phosphate-lyase, EC 4.1.2.-, 4.1.2.13
   D-erythrose 4-phosphate(2-) + glycerone phosphate ⇌ sedoheptulose 1,7-bisphosphate(4-)  (intracellular)
   Genes: KHP_0173

11. ATP:3-phospho-D-glycerate 1-phosphotransferase, EC 2.7.2.3
   3-phosphonato-D-glyceroyl phosphate(4-) + ADP ⇌ 3-phospho-D-glycerate + ATP  (intracellular)
   Genes: KHP_0056

12. L-Aspartate:2-oxoglutarate aminotransferase, EC 2.6.1.1
   oxaloacetate + L-glutamate ⇌ 2-oxoglutarate + L-aspartate(1-)  (intracellular)
   Genes: KHP_0651

13. L-Alanine:2-oxoglutarate aminotransferase, EC 2.6.1.2
   pyruvate + L-glutamate ⇌ 2-oxoglutarate + L-alanine zwitterion  (intracellular)
   Genes: KHP_1392 or KHP_0651

Subsystem: Carbon fixation in photosynthetic organisms